# Metabolic pathways - Stenotrophomonas sp. 169 (part 2 of 7)
KEGG pathway steq01100
Organism: Stenotrophomonas sp. 169 (Prokaryotes > Bacteria > other Gammaproteobacteria > Stenotrophomonas)
Projected from a reference pathway through KEGG orthologs, so not all of it need apply to this organism.
Only part of this genome's gene assignments is listed here.

[Valine/isoleucine biosynthesis, pyruvate => valine / 2-oxobutanoate => isoleucine (module M00019, complete in this genome)]
Step 3: 3-Hydroxy-3-methyl-2-oxobutanoic acid => (R)-2,3-Dihydroxy-3-methylbutanoate. (R)-2,3-Dihydroxy-3-methylbutanoate + NADP+ <=> 3-Hydroxy-3-methyl-2-oxobutanoic acid + NADPH + H+ (R04440, EC 1.1.1.86). Catalysed by ketol-acid reductoisomerase: ilvC.
* Alternative to steps 2-3: (S)-2-Acetolactate => (R)-2,3-Dihydroxy-3-methylbutanoate. (R)-2,3-Dihydroxy-3-methylbutanoate + NADP+ <=> (S)-2-Acetolactate + NADPH + H+ (R04439, EC 1.1.1.86). Catalysed by ketol-acid reductoisomerase: ilvC.
Step 4: (R)-2,3-Dihydroxy-3-methylbutanoate <=> 3-Methyl-2-oxobutanoic acid. (R)-2,3-Dihydroxy-3-methylbutanoate <=> 3-Methyl-2-oxobutanoic acid + H2O (R04441, EC 4.2.1.9). Catalysed by dihydroxy-acid dehydratase: ilvD (ICJ04_17050).
Step 5: 3-Methyl-2-oxobutanoic acid <=> L-Valine. L-Valine + 2-Oxoglutarate <=> 3-Methyl-2-oxobutanoic acid + L-Glutamate (R01214, EC 2.6.1.42). Catalysed by branched-chain amino acid aminotransferase: ICJ04_15045.
Step 6: New starting compound: 2-Oxobutanoate <=> (S)-2-Aceto-2-hydroxybutanoate. Pyruvate + 2-Oxobutanoate <=> (S)-2-Aceto-2-hydroxybutanoate + CO2 (R08648, EC 2.2.1.6). Catalysed by acetolactate synthase I/II/III large subunit: ICJ04_03895, ICJ04_09320; acetolactate synthase II small subunit: ICJ04_03890.
Step 7: (S)-2-Aceto-2-hydroxybutanoate <=> (R)-3-Hydroxy-3-methyl-2-oxopentanoate (R05069, EC 1.1.1.86). Catalysed by ketol-acid reductoisomerase: ilvC.
Step 8: (R)-3-Hydroxy-3-methyl-2-oxopentanoate => (R)-2,3-Dihydroxy-3-methylpentanoate. (R)-2,3-Dihydroxy-3-methylpentanoate + NADP+ <=> (R)-3-Hydroxy-3-methyl-2-oxopentanoate + NADPH + H+ (R05068, EC 1.1.1.86). Catalysed by ketol-acid reductoisomerase: ilvC.
Step 9: (R)-2,3-Dihydroxy-3-methylpentanoate <=> (S)-3-Methyl-2-oxopentanoic acid. (R)-2,3-Dihydroxy-3-methylpentanoate <=> (S)-3-Methyl-2-oxopentanoic acid + H2O (R05070, EC 4.2.1.9). Catalysed by dihydroxy-acid dehydratase: ilvD.
Step 10: (S)-3-Methyl-2-oxopentanoic acid <=> L-Isoleucine. L-Isoleucine + 2-Oxoglutarate <=> (S)-3-Methyl-2-oxopentanoic acid + L-Glutamate (R02199, EC 2.6.1.42). Catalysed by branched-chain amino acid aminotransferase: ICJ04_15045.

[Histidine biosynthesis, PRPP => histidine (module M00026, complete in this genome)]
Step 1: 5-Phospho-alpha-D-ribose 1-diphosphate <=> 1-(5-Phospho-D-ribosyl)-ATP. 1-(5-Phospho-D-ribosyl)-ATP + Diphosphate <=> ATP + 5-Phospho-alpha-D-ribose 1-diphosphate (R01071, EC 2.4.2.17). Catalysed by ATP phosphoribosyltransferase: ICJ04_10435.
Step 2: 1-(5-Phospho-D-ribosyl)-ATP <=> Phosphoribosyl-AMP. 1-(5-Phospho-D-ribosyl)-ATP + H2O <=> Phosphoribosyl-AMP + Diphosphate (R04035, EC 3.6.1.31). Catalysed by phosphoribosyl-AMP cyclohydrolase / phosphoribosyl-ATP pyrophosphohydrolase: ICJ04_10400.
Step 3: Phosphoribosyl-AMP <=> 5-(5-Phospho-D-ribosylaminoformimino)-1-(5-phosphoribosyl)-imidazole-4-carboxamide. Phosphoribosyl-AMP + H2O <=> 5-(5-Phospho-D-ribosylaminoformimino)-1-(5-phosphoribosyl)-imidazole-4-carboxamide (R04037, EC 3.5.4.19). Catalysed by phosphoribosyl-AMP cyclohydrolase / phosphoribosyl-ATP pyrophosphohydrolase: ICJ04_10400.
Step 4: 5-(5-Phospho-D-ribosylaminoformimino)-1-(5-phosphoribosyl)-imidazole-4-carboxamide <=> N-(5'-Phospho-D-1'-ribulosylformimino)-5-amino-1-(5''-phospho-D-ribosyl)-4-imidazolecarboxamide (R04640, EC 5.3.1.16). Catalysed by phosphoribosylformimino-5-aminoimidazole carboxamide ribotide isomerase: hisA (ICJ04_10410).
Step 5: N-(5'-Phospho-D-1'-ribulosylformimino)-5-amino-1-(5''-phospho-D-ribosyl)-4-imidazolecarboxamide <=> D-erythro-1-(Imidazol-4-yl)glycerol 3-phosphate. N-(5'-Phospho-D-1'-ribulosylformimino)-5-amino-1-(5''-phospho-D-ribosyl)-4-imidazolecarboxamide + L-Glutamine <=> D-erythro-1-(Imidazol-4-yl)glycerol 3-phosphate + 1-(5'-Phosphoribosyl)-5-amino-4-imidazolecarboxamide + L-Glutamate (R04558, EC 4.3.2.10). Catalysed by imidazole glycerol-phosphate synthase subunit HisF: hisF (ICJ04_10405); imidazole glycerol-phosphate synthase subunit HisH: hisH (ICJ04_10415).
Step 6: D-erythro-1-(Imidazol-4-yl)glycerol 3-phosphate <=> 3-(Imidazol-4-yl)-2-oxopropyl phosphate. D-erythro-1-(Imidazol-4-yl)glycerol 3-phosphate <=> 3-(Imidazol-4-yl)-2-oxopropyl phosphate + H2O (R03457, EC 4.2.1.19). Catalysed by imidazoleglycerol-phosphate dehydratase / histidinol-phosphatase: hisB (ICJ04_10420).
Step 7: 3-(Imidazol-4-yl)-2-oxopropyl phosphate <=> L-Histidinol phosphate. L-Histidinol phosphate + 2-Oxoglutarate <=> 3-(Imidazol-4-yl)-2-oxopropyl phosphate + L-Glutamate (R03243, EC 2.6.1.9). Catalysed by histidinol-phosphate aminotransferase: ICJ04_10425.
Step 8: L-Histidinol phosphate <=> L-Histidinol. L-Histidinol phosphate + H2O <=> L-Histidinol + Orthophosphate (R03013, EC 3.1.3.15). Catalysed by imidazoleglycerol-phosphate dehydratase / histidinol-phosphatase: hisB.
Step 9: L-Histidinol <=> L-Histidinal. L-Histidinol + NAD+ <=> L-Histidinal + NADH + H+ (R03012, EC 1.1.1.23). Catalysed by histidinol dehydrogenase: hisD (ICJ04_10430).
Step 10: L-Histidinal <=> L-Histidine. L-Histidinal + H2O + NAD+ <=> L-Histidine + NADH + H+ (R01163, EC 1.1.1.23). Catalysed by histidinol dehydrogenase: hisD.

[Glycolysis (Embden-Meyerhof pathway), glucose => pyruvate (module M00001, complete in this genome)]
Step 1: alpha-D-Glucose <=> alpha-D-Glucose 6-phosphate. ATP + alpha-D-Glucose <=> ADP + alpha-D-Glucose 6-phosphate (R01786, EC 2.7.1.2). Catalysed by glucokinase: ICJ04_03510, ICJ04_08715, ICJ04_11385.
Step 2: alpha-D-Glucose 6-phosphate <=> D-Fructose 6-phosphate. Reaction R13199 (pgi), as in step 9 of module M00004.
Step 3: D-Fructose 6-phosphate <=> D-Fructose 1,6-bisphosphate. ATP + D-Fructose 6-phosphate <=> ADP + D-Fructose 1,6-bisphosphate (R00756, EC 2.7.1.11). Catalysed by ATP-dependent phosphofructokinase / diphosphate-dependent phosphofructokinase: ICJ04_03975.
Step 4: D-Fructose 1,6-bisphosphate <=> Glycerone phosphate + D-Glyceraldehyde 3-phosphate (R01068, EC 4.1.2.13). Catalysed by fructose-bisphosphate aldolase, class I: ICJ04_04390.
Step 5: Glycerone phosphate <=> D-Glyceraldehyde 3-phosphate. D-Glyceraldehyde 3-phosphate <=> Glycerone phosphate (R01015, EC 5.3.1.1). Catalysed by triosephosphate isomerase (TIM): ICJ04_06695.
Step 6: D-Glyceraldehyde 3-phosphate <=> 3-Phospho-D-glyceroyl phosphate. D-Glyceraldehyde 3-phosphate + Orthophosphate + NAD+ <=> 3-Phospho-D-glyceroyl phosphate + NADH + H+ (R01061, EC 1.2.1.12). Catalysed by glyceraldehyde 3-phosphate dehydrogenase (phosphorylating): gap (ICJ04_04355).
Step 7: 3-Phospho-D-glyceroyl phosphate <=> 3-Phospho-D-glycerate. ATP + 3-Phospho-D-glycerate <=> ADP + 3-Phospho-D-glyceroyl phosphate (R01512, EC 2.7.2.3). Catalysed by phosphoglycerate kinase: ICJ04_04375.
Step 8: 3-Phospho-D-glycerate <=> 2-Phospho-D-glycerate. 2-Phospho-D-glycerate <=> 3-Phospho-D-glycerate (R01518, EC 5.4.2.11). Catalysed by 2,3-bisphosphoglycerate-dependent phosphoglycerate mutase: gpmA (ICJ04_05710).
Step 9: 2-Phospho-D-glycerate <=> Phosphoenolpyruvate. 2-Phospho-D-glycerate <=> Phosphoenolpyruvate + H2O (R00658, EC 4.2.1.11). Catalysed by enolase 1/2/3: eno (ICJ04_11740).
Step 10: Phosphoenolpyruvate <=> Pyruvate. ATP + Pyruvate <=> ADP + Phosphoenolpyruvate (R00200, EC 2.7.1.40). Catalysed by pyruvate kinase: pyk (ICJ04_04385).

[Lysine biosynthesis, succinyl-DAP pathway, aspartate => lysine (module M00016, complete in this genome)]
Step 1: L-Aspartate <=> 4-Phospho-L-aspartate. ATP + L-Aspartate <=> ADP + 4-Phospho-L-aspartate (R00480, EC 2.7.2.4). Catalysed by bifunctional aspartokinase / homoserine dehydrogenase 1: thrA (ICJ04_10465); bifunctional diaminopimelate decarboxylase / aspartate kinase: ICJ04_04930.
Step 2: 4-Phospho-L-aspartate <=> L-Aspartate 4-semialdehyde. L-Aspartate 4-semialdehyde + Orthophosphate + NADP+ <=> 4-Phospho-L-aspartate + NADPH + H+ (R02291, EC 1.2.1.11). Catalysed by aspartate-semialdehyde dehydrogenase: ICJ04_06635.
Step 3: L-Aspartate 4-semialdehyde <=> (2S,4S)-4-Hydroxy-2,3,4,5-tetrahydrodipicolinate. L-Aspartate 4-semialdehyde + Pyruvate <=> (2S,4S)-4-Hydroxy-2,3,4,5-tetrahydrodipicolinate + H2O (R10147, EC 4.3.3.7). Catalysed by 4-hydroxy-tetrahydrodipicolinate synthase: ICJ04_11495.
Step 4: (2S,4S)-4-Hydroxy-2,3,4,5-tetrahydrodipicolinate <=> 2,3,4,5-Tetrahydrodipicolinate. 2,3,4,5-Tetrahydrodipicolinate + NAD+ + H2O <=> (2S,4S)-4-Hydroxy-2,3,4,5-tetrahydrodipicolinate + NADH + H+ (R04198, EC 1.17.1.8). Catalysed by 4-hydroxy-tetrahydrodipicolinate reductase: ICJ04_10250. Alternatively: 2,3,4,5-Tetrahydrodipicolinate + NADP+ + H2O <=> (2S,4S)-4-Hydroxy-2,3,4,5-tetrahydrodipicolinate + NADPH + H+ (R04199, EC 1.17.1.8). Catalysed by 4-hydroxy-tetrahydrodipicolinate reductase: ICJ04_10250.
Step 5: 2,3,4,5-Tetrahydrodipicolinate <=> N-Succinyl-2-L-amino-6-oxoheptanedioate. Succinyl-CoA + 2,3,4,5-Tetrahydrodipicolinate + H2O <=> CoA + N-Succinyl-2-L-amino-6-oxoheptanedioate (R04365, EC 2.3.1.117). Catalysed by 2,3,4,5-tetrahydropyridine-2,6-dicarboxylate N-succinyltransferase: dapD (ICJ04_12530).
Step 6: N-Succinyl-2-L-amino-6-oxoheptanedioate <=> N-Succinyl-LL-2,6-diaminoheptanedioate. N-Succinyl-LL-2,6-diaminoheptanedioate + 2-Oxoglutarate <=> N-Succinyl-2-L-amino-6-oxoheptanedioate + L-Glutamate (R04475, EC 2.6.1.17). Catalysed by acetylornithine/N-succinyldiaminopimelate aminotransferase: ICJ04_04030.
Step 7: N-Succinyl-LL-2,6-diaminoheptanedioate <=> LL-2,6-Diaminoheptanedioate. N-Succinyl-LL-2,6-diaminoheptanedioate + H2O <=> Succinate + LL-2,6-Diaminoheptanedioate (R02734, EC 3.5.1.18). Catalysed by succinyl-diaminopimelate desuccinylase: dapE (ICJ04_12520).
Step 8: LL-2,6-Diaminoheptanedioate <=> meso-2,6-Diaminoheptanedioate (R02735, EC 5.1.1.7). Catalysed by diaminopimelate epimerase: ICJ04_03220.
Step 9: meso-2,6-Diaminoheptanedioate <=> L-Lysine. meso-2,6-Diaminoheptanedioate <=> L-Lysine + CO2 (R00451, EC 4.1.1.20). Catalysed by bifunctional diaminopimelate decarboxylase / aspartate kinase: ICJ04_04930.

[Heme biosynthesis, plants and bacteria, glutamate => heme (module M00121, complete in this genome)]
Step 1: L-Glutamate <=> L-Glutamyl-tRNA(Glu). tRNA(Glu) + L-Glutamate + ATP <=> L-Glutamyl-tRNA(Glu) + Diphosphate + AMP (R05578, EC 6.1.1.17). Catalysed by glutamyl-tRNA synthetase: gltX (ICJ04_05765).
Step 2: L-Glutamyl-tRNA(Glu) <=> (S)-4-Amino-5-oxopentanoate. L-Glutamyl-tRNA(Glu) + NADPH + H+ <=> (S)-4-Amino-5-oxopentanoate + tRNA(Glu) + NADP+ (R04109, EC 1.2.1.70). Catalysed by glutamyl-tRNA reductase: ICJ04_14990.
Step 3: (S)-4-Amino-5-oxopentanoate <=> 5-Aminolevulinate. 5-Aminolevulinate <=> (S)-4-Amino-5-oxopentanoate (R02272, EC 5.4.3.8). Catalysed by glutamate-1-semialdehyde 2,1-aminomutase: hemL (ICJ04_04045).
Step 4: 5-Aminolevulinate <=> Porphobilinogen. 2 5-Aminolevulinate <=> Porphobilinogen + 2 H2O (R00036, EC 4.2.1.24). Catalysed by porphobilinogen synthase: hemB (ICJ04_17095).
Step 5: Porphobilinogen <=> Hydroxymethylbilane. 4 Porphobilinogen + H2O <=> Hydroxymethylbilane + 4 Ammonia (R00084, EC 2.5.1.61). Catalysed by hydroxymethylbilane synthase: hemC (ICJ04_15565).
Step 6: Hydroxymethylbilane <=> Uroporphyrinogen III. Hydroxymethylbilane <=> Uroporphyrinogen III + H2O (R03165, EC 4.2.1.75). Catalysed by uroporphyrinogen-III synthase: ICJ04_00675.
Step 7: Uroporphyrinogen III <=> Coproporphyrinogen III. Uroporphyrinogen III <=> Coproporphyrinogen III + 4 CO2 (R03197, EC 4.1.1.37). Catalysed by uroporphyrinogen decarboxylase: ICJ04_13045.
Step 8: Coproporphyrinogen III <=> Protoporphyrinogen IX. Coproporphyrinogen III + Oxygen <=> Protoporphyrinogen IX + 2 CO2 + 2 H2O (R03220, EC 1.3.3.3). Catalysed by coproporphyrinogen III oxidase: hemF (ICJ04_17445). Alternatively: Coproporphyrinogen III + 2 S-Adenosyl-L-methionine <=> Protoporphyrinogen IX + 2 CO2 + 2 L-Methionine + 2 5'-Deoxyadenosine (R06895, EC 1.3.98.3). Catalysed by oxygen-independent coproporphyrinogen III oxidase: hemN (ICJ04_11845).
Step 9: Protoporphyrinogen IX <=> Protoporphyrin. Reaction R03222 or R09489 or R12605.
Step 10: Protoporphyrin <=> Heme. Protoporphyrin + Fe2+ <=> Heme + 2 H+ (R00310, EC 4.98.1.1). Catalysed by protoporphyrin/coproporphyrin ferrochelatase: hemH (ICJ04_17910).

[Riboflavin biosynthesis, plants and bacteria, GTP => riboflavin/FMN/FAD (module M00125, complete in this genome)]
Step 1: GTP <=> 2,5-Diamino-6-(5-phospho-D-ribosylamino)pyrimidin-4(3H)-one. GTP + 4 H2O <=> Formate + 2,5-Diamino-6-(5-phospho-D-ribosylamino)pyrimidin-4(3H)-one + 2 Orthophosphate (R00425, EC 3.5.4.25). Catalysed by GTP cyclohydrolase II: ribA (ICJ04_15785); 3,4-dihydroxy 2-butanone 4-phosphate synthase / GTP cyclohydrolase II: ribB (ICJ04_02860).
Step 2: 2,5-Diamino-6-(5-phospho-D-ribosylamino)pyrimidin-4(3H)-one <=> 5-Amino-6-(5'-phosphoribosylamino)uracil. 2,5-Diamino-6-(5-phospho-D-ribosylamino)pyrimidin-4(3H)-one + H2O <=> 5-Amino-6-(5'-phosphoribosylamino)uracil + Ammonia (R03459, EC 3.5.4.26). Catalysed by diaminohydroxyphosphoribosylaminopyrimidine deaminase / 5-amino-6-(5-phosphoribosylamino)uracil reductase: ribD (ICJ04_02845).
Step 3: 5-Amino-6-(5'-phosphoribosylamino)uracil <=> 5-Amino-6-(5'-phospho-D-ribitylamino)uracil. 5-Amino-6-(5'-phospho-D-ribitylamino)uracil + NADP+ <=> 5-Amino-6-(5'-phosphoribosylamino)uracil + NADPH + H+ (R03458, EC 1.1.1.193). Catalysed by diaminohydroxyphosphoribosylaminopyrimidine deaminase / 5-amino-6-(5-phosphoribosylamino)uracil reductase: ribD.
Step 4: 5-Amino-6-(5'-phospho-D-ribitylamino)uracil <=> 5-Amino-6-(1-D-ribitylamino)uracil. 5-Amino-6-(5'-phospho-D-ribitylamino)uracil + H2O <=> 5-Amino-6-(1-D-ribitylamino)uracil + Orthophosphate (R07280, EC 3.1.3.104). Catalysed by FMN hydrolase / 5-amino-6-(5-phospho-D-ribitylamino)uracil phosphatase: ICJ04_01445.
Step 5: New starting compound: D-Ribulose 5-phosphate <=> L-3,4-Dihydroxybutan-2-one 4-phosphate. D-Ribulose 5-phosphate <=> L-3,4-Dihydroxybutan-2-one 4-phosphate + Formate (R07281, EC 4.1.99.12). Catalysed by 3,4-dihydroxy 2-butanone 4-phosphate synthase / GTP cyclohydrolase II: ribB.
Step 6: 5-Amino-6-(1-D-ribitylamino)uracil + L-3,4-Dihydroxybutan-2-one 4-phosphate <=> 6,7-Dimethyl-8-(D-ribityl)lumazine. 5-Amino-6-(1-D-ribitylamino)uracil + L-3,4-Dihydroxybutan-2-one 4-phosphate <=> 6,7-Dimethyl-8-(D-ribityl)lumazine + 2 H2O + Orthophosphate (R04457, EC 2.5.1.78). Catalysed by 6,7-dimethyl-8-ribityllumazine synthase: ICJ04_02865.
Step 7: 6,7-Dimethyl-8-(D-ribityl)lumazine <=> Riboflavin. 2 6,7-Dimethyl-8-(D-ribityl)lumazine <=> Riboflavin + 5-Amino-6-(1-D-ribitylamino)uracil (R00066, EC 2.5.1.9). Catalysed by riboflavin synthase: ICJ04_02855.
Step 8: Riboflavin <=> FMN. ATP + Riboflavin <=> ADP + FMN (R00549, EC 2.7.1.26). Catalysed by riboflavin kinase / FMN adenylyltransferase: ICJ04_05335.
Step 9: FMN <=> FAD. ATP + FMN <=> Diphosphate + FAD (R00161, EC 2.7.7.2). Catalysed by riboflavin kinase / FMN adenylyltransferase: ICJ04_05335.

[Methionine salvage pathway (module M00034, complete in this genome)]
Step 1: L-Methionine <=> S-Adenosyl-L-methionine. Orthophosphate + Diphosphate + S-Adenosyl-L-methionine <=> ATP + L-Methionine + H2O (R00177, EC 2.5.1.6). Catalysed by S-adenosylmethionine synthetase: ICJ04_03075.
Step 2: S-Adenosyl-L-methionine <=> S-Adenosylmethioninamine. S-Adenosyl-L-methionine + H+ <=> S-Adenosylmethioninamine + CO2 (R00178, EC 4.1.1.50). Catalysed by S-adenosylmethionine decarboxylase: speD (ICJ04_16530).
Step 3: S-Adenosylmethioninamine <=> 5'-Methylthioadenosine. S-Adenosylmethioninamine + Putrescine <=> 5'-Methylthioadenosine + Spermidine (R01920, EC 2.5.1.16). Catalysed by spermidine synthase: speE (ICJ04_16795).
Step 4: 5'-Methylthioadenosine <=> 5-Methylthio-D-ribose. Reaction R01401.
Step 5: 5-Methylthio-D-ribose <=> S-Methyl-5-thio-D-ribose 1-phosphate. Reaction R04143.
* Alternative to steps 4-5: 5'-Methylthioadenosine <=> S-Methyl-5-thio-D-ribose 1-phosphate. 5'-Methylthioadenosine + Orthophosphate <=> Adenine + S-Methyl-5-thio-D-ribose 1-phosphate (R01402, EC 2.4.2.28). Catalysed by purine-nucleoside/S-methyl-5'-thioadenosine phosphorylase / adenosine deaminase: pgeF (ICJ04_13670).
Step 6: S-Methyl-5-thio-D-ribose 1-phosphate <=> S-Methyl-5-thio-D-ribulose 1-phosphate (R04420, EC 5.3.1.23). Catalysed by methylthioribose-1-phosphate isomerase: mtnA (ICJ04_07730).
Step 7: S-Methyl-5-thio-D-ribulose 1-phosphate <=> 2,3-Diketo-5-methylthiopentyl-1-phosphate. S-Methyl-5-thio-D-ribulose 1-phosphate <=> 2,3-Diketo-5-methylthiopentyl-1-phosphate + H2O (R07392, EC 4.2.1.109). Catalysed by methylthioribulose-1-phosphate dehydratase: ICJ04_10340.
Step 8: 2,3-Diketo-5-methylthiopentyl-1-phosphate <=> 2-Hydroxy-3-keto-5-methylthiopentenyl-1-phosphate. Reaction R07393.
Step 9: 2-Hydroxy-3-keto-5-methylthiopentenyl-1-phosphate <=> 1,2-Dihydroxy-5-(methylthio)pent-1-en-3-one. Reaction R07394.
* Alternative to steps 8-9: 2,3-Diketo-5-methylthiopentyl-1-phosphate <=> 1,2-Dihydroxy-5-(methylthio)pent-1-en-3-one. 2,3-Diketo-5-methylthiopentyl-1-phosphate + H2O <=> 1,2-Dihydroxy-5-(methylthio)pent-1-en-3-one + Orthophosphate (R07395, EC 3.1.3.77). Catalysed by enolase-phosphatase E1: mtnC (ICJ04_10350).
Step 10: 1,2-Dihydroxy-5-(methylthio)pent-1-en-3-one <=> 4-Methylthio-2-oxobutanoic acid. 1,2-Dihydroxy-5-(methylthio)pent-1-en-3-one + Oxygen <=> 4-Methylthio-2-oxobutanoic acid + Formate (R07364, EC 1.13.11.54). Catalysed by 1,2-dihydroxy-3-keto-5-methylthiopentene dioxygenase: ICJ04_10345.
Step 11: 4-Methylthio-2-oxobutanoic acid <=> L-Methionine. 4-Methylthio-2-oxobutanoic acid + L-Glutamate <=> L-Methionine + 2-Oxoglutarate (R07396, EC 2.6.1.57). Catalysed by aromatic-amino-acid transaminase: ICJ04_00095.

[Leucine degradation, leucine => acetoacetate + acetyl-CoA (module M00036, complete in this genome)]
Step 1: L-Leucine <=> 4-Methyl-2-oxopentanoate. L-Leucine + 2-Oxoglutarate <=> 4-Methyl-2-oxopentanoate + L-Glutamate (R01090, EC 2.6.1.42). Catalysed by branched-chain amino acid aminotransferase: ICJ04_15045.
Step 2: 4-Methyl-2-oxopentanoate + Enzyme N6-(lipoyl)lysine => [Dihydrolipoyllysine-residue (2-methylpropanoyl)transferase] S-(3-methylbutanoyl)dihydrolipoyllysine. 4-Methyl-2-oxopentanoate + Thiamin diphosphate <=> 3-Methyl-1-hydroxybutyl-ThPP + CO2 (R07601, EC 1.2.4.4). Catalysed by 2-oxoisovalerate dehydrogenase E1 component subunit alpha: pdhA (ICJ04_16700); 2-oxoisovalerate dehydrogenase E1 component subunit beta: ICJ04_16705. Then: 3-Methyl-1-hydroxybutyl-ThPP + Enzyme N6-(lipoyl)lysine <=> [Dihydrolipoyllysine-residue (2-methylpropanoyl)transferase] S-(3-methylbutanoyl)dihydrolipoyllysine + Thiamin diphosphate (R07602, EC 1.2.4.4). Catalysed by 2-oxoisovalerate dehydrogenase E1 component subunit alpha: pdhA; 2-oxoisovalerate dehydrogenase E1 component subunit beta: ICJ04_16705.
Step 3: [Dihydrolipoyllysine-residue (2-methylpropanoyl)transferase] S-(3-methylbutanoyl)dihydrolipoyllysine <=> 3-Methylbutanoyl-CoA + Enzyme N6-(dihydrolipoyl)lysine. 3-Methylbutanoyl-CoA + Enzyme N6-(dihydrolipoyl)lysine <=> CoA + [Dihydrolipoyllysine-residue (2-methylpropanoyl)transferase] S-(3-methylbutanoyl)dihydrolipoyllysine (R04097, EC 2.3.1.168). Catalysed by 2-oxoisovalerate dehydrogenase E2 component (dihydrolipoyl transacylase): ICJ04_16715.
Step 4: Enzyme N6-(dihydrolipoyl)lysine <=> Enzyme N6-(lipoyl)lysine. Reaction R07618 (lpdA), as in step 6 of module M00009.
Step 5: From the product of step 3: 3-Methylbutanoyl-CoA <=> 3-Methylcrotonyl-CoA. 3-Methylbutanoyl-CoA + FAD <=> 3-Methylcrotonyl-CoA + FADH2 (R04095, EC 1.3.8.4). Catalysed by isovaleryl-CoA dehydrogenase: ICJ04_01035.
Step 6: 3-Methylcrotonyl-CoA <=> 3-Methylglutaconyl-CoA. ATP + 3-Methylcrotonyl-CoA + HCO3- <=> ADP + Orthophosphate + 3-Methylglutaconyl-CoA (R04138, EC 6.4.1.4). Catalysed by 3-methylcrotonyl-CoA carboxylase alpha subunit: ICJ04_01025; 3-methylcrotonyl-CoA carboxylase beta subunit: ICJ04_01030.
Step 7: 3-Methylglutaconyl-CoA <=> (S)-3-Hydroxy-3-methylglutaryl-CoA. (S)-3-Hydroxy-3-methylglutaryl-CoA <=> 3-Methylglutaconyl-CoA + H2O (R02085, EC 4.2.1.18). Catalysed by methylglutaconyl-CoA hydratase: ICJ04_10275.
Step 8: (S)-3-Hydroxy-3-methylglutaryl-CoA <=> Acetoacetate. (S)-3-Hydroxy-3-methylglutaryl-CoA <=> Acetyl-CoA + Acetoacetate (R01360, EC 4.1.3.4). Catalysed by hydroxymethylglutaryl-CoA lyase: ICJ04_10280, ICJ04_17175.

[Methylcitrate cycle (module M00982, complete in this genome)]
Step 1: Oxaloacetate + Propanoyl-CoA <=> 2-Methylcitrate. 2-Methylcitrate + CoA <=> Propanoyl-CoA + Oxaloacetate + H2O (R00931, EC 2.3.3.5). Catalysed by 2-methylcitrate synthase: prpC.
Step 2: 2-Methylcitrate <=> 2-Methyl-trans-aconitate. 2-Methylcitrate <=> 2-Methyl-trans-aconitate + H2O (R11263, EC 4.2.1.117). Catalysed by 2-methylcitrate dehydratase (2-methyl-trans-aconitate forming): acnD (ICJ04_12995).
Step 3: 2-Methyl-trans-aconitate <=> (Z)-But-2-ene-1,2,3-tricarboxylate (R11264, EC 5.3.3.-). Catalysed by 2-methylaconitate isomerase: prpF (ICJ04_12990).
Step 4: (Z)-But-2-ene-1,2,3-tricarboxylate <=> (2S,3R)-3-Hydroxybutane-1,2,3-tricarboxylate. (2S,3R)-3-Hydroxybutane-1,2,3-tricarboxylate <=> (Z)-But-2-ene-1,2,3-tricarboxylate + H2O (R04425, EC 4.2.1.99). Catalysed by aconitate hydratase 2 / 2-methylisocitrate dehydratase: acnB; aconitate hydratase A / 2-methylisocitrate dehydratase: acnA.
Step 5: (2S,3R)-3-Hydroxybutane-1,2,3-tricarboxylate <=> Succinate. (2S,3R)-3-Hydroxybutane-1,2,3-tricarboxylate <=> Pyruvate + Succinate (R00409, EC 4.1.3.30). Catalysed by isocitrate/methylisocitrate lyase: aceA (ICJ04_01000); methylisocitrate lyase: prpB (ICJ04_13005).
Step 6: Succinate <=> Fumarate. Reaction R02164 (ICJ04_11355, ICJ04_11350, sdhC, sdhD), as in step 8 of module M00009.
Step 7: Fumarate <=> (S)-Malate. Reaction R01082 (ICJ04_07385, ICJ04_07490), as in step 9 of module M00009.
Step 8: (S)-Malate <=> Oxaloacetate. Reaction R00342 (ICJ04_14680), as in step 10 of module M00009. Alternatively: Reaction R00361 (mqo), as in step 10 of module M00009.

[Deoxyribonucleotide biosynthesis, ADP/GDP/CDP/UDP => dATP/dGTP/dCTP/dUTP (module M00053, complete in this genome)]
Step 1: ADP <=> dADP. dADP + Thioredoxin disulfide + H2O <=> Thioredoxin + ADP (R02017, EC 1.17.4.1). Catalysed by ribonucleoside-diphosphate reductase alpha chain: ICJ04_01070, ICJ04_08680; ribonucleoside-diphosphate reductase beta chain: ICJ04_01075, ICJ04_08685.
Step 2: dADP <=> dATP. ATP + dADP <=> ADP + dATP (R01137, EC 2.7.4.6). Catalysed by nucleoside-diphosphate kinase: ndk (ICJ04_10775).
Step 3: New starting compound: GDP <=> dGDP. dGDP + Thioredoxin disulfide + H2O <=> GDP + Thioredoxin (R02019, EC 1.17.4.1). Catalysed by ribonucleoside-diphosphate reductase alpha chain: ICJ04_01070, ICJ04_08680; ribonucleoside-diphosphate reductase beta chain: ICJ04_01075, ICJ04_08685.
Step 4: dGDP <=> dGTP. ATP + dGDP <=> ADP + dGTP (R01857, EC 2.7.4.6). Catalysed by nucleoside-diphosphate kinase: ndk.
Step 5: New starting compound: CDP <=> dCDP. dCDP + Thioredoxin disulfide + H2O <=> Thioredoxin + CDP (R02024, EC 1.17.4.1). Catalysed by ribonucleoside-diphosphate reductase alpha chain: ICJ04_01070, ICJ04_08680; ribonucleoside-diphosphate reductase beta chain: ICJ04_01075, ICJ04_08685.
Step 6: dCDP <=> dCTP. ATP + dCDP <=> ADP + dCTP (R02326, EC 2.7.4.6). Catalysed by nucleoside-diphosphate kinase: ndk.
Step 7: New starting compound: UDP <=> dUDP. dUDP + Thioredoxin disulfide + H2O <=> Thioredoxin + UDP (R02018, EC 1.17.4.1). Catalysed by ribonucleoside-diphosphate reductase alpha chain: ICJ04_01070, ICJ04_08680; ribonucleoside-diphosphate reductase beta chain: ICJ04_01075, ICJ04_08685.
Step 8: dUDP <=> dUTP. ATP + dUDP <=> ADP + dUTP (R02331, EC 2.7.4.6). Catalysed by nucleoside-diphosphate kinase: ndk.

[Arginine biosynthesis, glutamate => acetylcitrulline => arginine (module M00845, complete in this genome)]
Step 1: L-Glutamate <=> N-Acetyl-L-glutamate. Acetyl-CoA + L-Glutamate <=> CoA + N-Acetyl-L-glutamate (R00259, EC 2.3.1.1). Catalysed by bifunctional N-acetylglutamate synthase/kinase: ICJ04_06500.
Step 2: N-Acetyl-L-glutamate <=> N-Acetyl-L-glutamate 5-phosphate. ATP + N-Acetyl-L-glutamate <=> ADP + N-Acetyl-L-glutamate 5-phosphate (R02649, EC 2.7.2.8). Catalysed by bifunctional N-acetylglutamate synthase/kinase: ICJ04_06500.
Step 3: N-Acetyl-L-glutamate 5-phosphate <=> N-Acetyl-L-glutamate 5-semialdehyde. N-Acetyl-L-glutamate 5-semialdehyde + Orthophosphate + NADP+ <=> N-Acetyl-L-glutamate 5-phosphate + NADPH + H+ (R03443, EC 1.2.1.38). Catalysed by N-acetyl-gamma-glutamyl-phosphate reductase: ICJ04_06510.
Step 4: N-Acetyl-L-glutamate 5-semialdehyde <=> N-Acetylornithine. N-Acetylornithine + 2-Oxoglutarate <=> N-Acetyl-L-glutamate 5-semialdehyde + L-Glutamate (R02283, EC 2.6.1.11). Catalysed by acetylornithine/N-succinyldiaminopimelate aminotransferase: ICJ04_04030.
Step 5: N-Acetylornithine + Carbamoyl phosphate <=> N-Acetyl-L-citrulline. Carbamoyl phosphate + N-Acetylornithine <=> Orthophosphate + N-Acetyl-L-citrulline (R07245, EC 2.1.3.9). Catalysed by N-acetylornithine carbamoyltransferase: ICJ04_06485.
Step 6: N-Acetyl-L-citrulline <=> L-Citrulline. N-Acetyl-L-citrulline + H2O <=> Acetate + L-Citrulline (R09107, EC 3.5.1.16). Catalysed by acetylornithine deacetylase: ICJ04_06495.
Step 7: L-Citrulline + L-Aspartate <=> N-(L-Arginino)succinate. ATP + L-Citrulline + L-Aspartate <=> AMP + Diphosphate + N-(L-Arginino)succinate (R01954, EC 6.3.4.5). Catalysed by argininosuccinate synthase: ICJ04_06490.
Step 8: N-(L-Arginino)succinate <=> L-Arginine + Fumarate. N-(L-Arginino)succinate <=> Fumarate + L-Arginine (R01086, EC 4.3.2.1). Catalysed by argininosuccinate lyase: argH (ICJ04_06515).

[PreQ1 biosynthesis, GTP => 7-Aminomethyl-7-deazaguanine (module M00988, complete in this genome)]
Step 1: GTP <=> Formamidopyrimidine nucleoside triphosphate. Reaction R00428 (folE), as in step 1 of module M00126.
Step 2: Formamidopyrimidine nucleoside triphosphate <=> 2,5-Diaminopyrimidine nucleoside triphosphate. Reaction R05046 (folE), as in step 2 of module M00126.
Step 3: 2,5-Diaminopyrimidine nucleoside triphosphate <=> 2,5-Diamino-6-(5'-triphosphoryl-3',4'-trihydroxy-2'-oxopentyl)-amino-4-oxopyrimidine. Reaction R05048 (folE), as in step 3 of module M00126.
Step 4: 2,5-Diamino-6-(5'-triphosphoryl-3',4'-trihydroxy-2'-oxopentyl)-amino-4-oxopyrimidine <=> 7,8-Dihydroneopterin 3'-triphosphate. Reaction R04639 (folE), as in step 4 of module M00126.
Step 5: 7,8-Dihydroneopterin 3'-triphosphate <=> 6-Carboxy-5,6,7,8-tetrahydropterin. 7,8-Dihydroneopterin 3'-triphosphate + H2O <=> 6-Carboxy-5,6,7,8-tetrahydropterin + Acetaldehyde + Triphosphate (R09959, EC 4.1.2.50). Catalysed by 6-pyruvoyltetrahydropterin/6-carboxytetrahydropterin synthase: queD (ICJ04_02370).
Step 6: 6-Carboxy-5,6,7,8-tetrahydropterin <=> 7-Carboxy-7-carbaguanine. 6-Carboxy-5,6,7,8-tetrahydropterin <=> 7-Carboxy-7-carbaguanine + Ammonia (R10002, EC 4.3.99.3). Catalysed by 7-carboxy-7-deazaguanine synthase: queE (ICJ04_13460).
Step 7: 7-Carboxy-7-carbaguanine <=> 7-Cyano-7-carbaguanine. 2 ATP + Ammonia + 7-Carboxy-7-carbaguanine <=> 2 AMP + 2 Diphosphate + 7-Cyano-7-carbaguanine (R09978, EC 6.3.4.20). Catalysed by 7-cyano-7-deazaguanine synthase: queC (ICJ04_13455).
Step 8: 7-Cyano-7-carbaguanine <=> 7-Aminomethyl-7-carbaguanine. 7-Aminomethyl-7-carbaguanine + 2 NADP+ <=> 7-Cyano-7-carbaguanine + 2 NADPH + 2 H+ (R07605, EC 1.7.1.13). Catalysed by 7-cyano-7-deazaguanine reductase: queF (ICJ04_16395).

[Shikimate pathway, phosphoenolpyruvate + erythrose-4P => chorismate (module M00022, complete in this genome)]
Step 1: Phosphoenolpyruvate + D-Erythrose 4-phosphate <=> 2-Dehydro-3-deoxy-D-arabino-heptonate 7-phosphate. Phosphoenolpyruvate + D-Erythrose 4-phosphate + H2O <=> 2-Dehydro-3-deoxy-D-arabino-heptonate 7-phosphate + Orthophosphate (R01826, EC 2.5.1.54). Catalysed by 3-deoxy-7-phosphoheptulonate synthase: ICJ04_14710, ICJ04_15965.
Step 2: 2-Dehydro-3-deoxy-D-arabino-heptonate 7-phosphate <=> 3-Dehydroquinate. 2-Dehydro-3-deoxy-D-arabino-heptonate 7-phosphate <=> 3-Dehydroquinate + Orthophosphate (R03083, EC 4.2.3.4). Catalysed by 3-dehydroquinate synthase: ICJ04_13035.
Step 3: 3-Dehydroquinate <=> 3-Dehydroshikimate. 3-Dehydroquinate <=> 3-Dehydroshikimate + H2O (R03084, EC 4.2.1.10). Catalysed by 3-dehydroquinate dehydratase I: ICJ04_00970, ICJ04_10960; 3-dehydroquinate dehydratase II: aroQ (ICJ04_16235).
Step 4: 3-Dehydroshikimate <=> Shikimate. Shikimate + NADP+ <=> 3-Dehydroshikimate + NADPH + H+ (R02413, EC 1.1.1.25). Catalysed by shikimate dehydrogenase: aroE (ICJ04_17070).
Step 5: Shikimate <=> Shikimate 3-phosphate. ATP + Shikimate <=> ADP + Shikimate 3-phosphate (R02412, EC 2.7.1.71). Catalysed by shikimate kinase: ICJ04_13030.
Step 6: Shikimate 3-phosphate <=> 5-O-(1-Carboxyvinyl)-3-phosphoshikimate. Phosphoenolpyruvate + Shikimate 3-phosphate <=> Orthophosphate + 5-O-(1-Carboxyvinyl)-3-phosphoshikimate (R03460, EC 2.5.1.19). Catalysed by 3-phosphoshikimate 1-carboxyvinyltransferase: aroA (ICJ04_07925).
Step 7: 5-O-(1-Carboxyvinyl)-3-phosphoshikimate <=> Chorismate. 5-O-(1-Carboxyvinyl)-3-phosphoshikimate <=> Chorismate + Orthophosphate (R01714, EC 4.2.3.5). Catalysed by chorismate synthase: aroC (ICJ04_06625).

[UDP-MurNAc biosynthesis, Fru-6P => UDP-MurNAc (module M00995, complete in this genome)]
Step 1: D-Fructose 6-phosphate <=> D-Glucosamine 6-phosphate. L-Glutamine + D-Fructose 6-phosphate <=> L-Glutamate + D-Glucosamine 6-phosphate (R00768, EC 2.6.1.16). Catalysed by glutamine---fructose-6-phosphate transaminase (isomerizing): ICJ04_03525, glmS (ICJ04_15400).
Step 2: D-Glucosamine 6-phosphate <=> alpha-D-Glucosamine 1-phosphate. alpha-D-Glucosamine 1-phosphate <=> D-Glucosamine 6-phosphate (R02060, EC 5.4.2.10). Catalysed by phosphoglucosamine mutase: glmM (ICJ04_06680).
Step 3: alpha-D-Glucosamine 1-phosphate <=> N-Acetyl-alpha-D-glucosamine 1-phosphate. Acetyl-CoA + alpha-D-Glucosamine 1-phosphate <=> CoA + N-Acetyl-alpha-D-glucosamine 1-phosphate (R05332, EC 2.3.1.157). Catalysed by bifunctional UDP-N-acetylglucosamine pyrophosphorylase / glucosamine-1-phosphate N-acetyltransferase: glmU (ICJ04_15435).
Step 4: N-Acetyl-alpha-D-glucosamine 1-phosphate <=> UDP-N-acetyl-alpha-D-glucosamine. UTP + N-Acetyl-alpha-D-glucosamine 1-phosphate <=> Diphosphate + UDP-N-acetyl-alpha-D-glucosamine (R00416, EC 2.7.7.23). Catalysed by bifunctional UDP-N-acetylglucosamine pyrophosphorylase / glucosamine-1-phosphate N-acetyltransferase: glmU.
Step 5: UDP-N-acetyl-alpha-D-glucosamine <=> UDP-N-acetyl-3-(1-carboxyvinyl)-D-glucosamine. Phosphoenolpyruvate + UDP-N-acetyl-alpha-D-glucosamine <=> UDP-N-acetyl-3-(1-carboxyvinyl)-D-glucosamine + Orthophosphate (R00660, EC 2.5.1.7). Catalysed by UDP-N-acetylglucosamine 1-carboxyvinyltransferase: murA (ICJ04_04695).
